iYali4_corr (SysBioChalmers/Yarrowia_Multifactor): Thioredoxin
Organism: Yarrowia lipolytica CLIB122
3 reactions and 5 genes.

1. hydrogen peroxide reductase (thioredoxin) (550)
   hydrogen peroxide[cy] + TRX1[cy] → 2 H2O[cy] + TRX1-disulphide[cy]
   Genes: YALI0B15125g and YALI0F01496g

2. hydrogen peroxide reductase (thioredoxin) (551)
   hydrogen peroxide[mi] + TRX1[mi] → 2 H2O[mi] + TRX1-disulphide[mi]
   Genes: (YALI0F08195g and YALI0F01496g) or (YALI0E23540g)

3. hydrogen peroxide reductase (thioredoxin) (552)
   hydrogen peroxide[pe] + TRX1[pe] → 2 H2O[pe] + TRX1-disulphide[pe]
   Genes: YALI0E25091g and YALI0F01496g

Genes: YALI0B15125g, YALI0F01496g, YALI0F08195g, YALI0E23540g, YALI0E25091g